TCA Cycle (SMP0646096)

Organism: Escherichia coli W
Category: Metabolite Pathway / Metabolic
Propagated by homology from SMP0000802

Summary:
The citric acid cycle (also named tricarboxylic acid (TCA) cycle or the Krebs cycle), is a collection of 9 enzyme-catalyzed chemical reactions that occur in all living cells undergoing aerobic respiration. The citric acid cycle itself was officially identified in 1937 by Hans Adolf Krebs, who received the Nobel Prize for this discovery in 1953. In eukaryotes, the citric acid cycle occurs in the mitochondria. In prokaryotes, the TCA cycle occurs in the cytoplasm. The TCA cycle starts with acetyl-CoA, which is the “fuel†for the entire cycle. This important molecule comes from the breakdown of glycogen (a stored form of glucose), fats, and many amino acids. At beginning, acetyl-CoA first transfers its 2-carbon acetyl group to the 4-carbon acceptor compound called oxaloacetate to form the 6-carbon compound (citrate) for which the cycle is named. The resulting citrate will have numbers of chemical transformations, whereby it loses one carboxyl group (leading to the 5-carbon compound called alpha-ketoglutarate) and then a second carboxyl group (leading to the 4-carbon compound called succinate). Succinate molecule is further oxidized to fumarate, then malate and finally oxaloacetate. The regeneration of the 4-carbon oxaloacetate, allows the TCA cycle to continue. Oxidation step generates energy that is transferring energy-rich electrons for NAD+ to form NADH in TCA cycle. Each acetyl group will generate 3 NADH in TCA cycle.

References:
PMID 9421904, PMID 1541275, PMID 9097039, PMID 8202364, PMID 9278503, PMID 16738553, PMID 6383359, PMID 8905232, PMID 6343122, PMID 7028159, PMID 8108402, PMID 9199437